AGORA2 Bacteroides dorei CL03T12C01: Methionine and cysteine metabolism
Organism: Bacteroides dorei CL03T12C01
20 reactions and 25 genes.

reaction | equation | compartment | EC | gene rule | PMID
AHCYSNS_r: S-adenosylhomocysteine nucleosidase reversible | S-Adenosyl-L-homocysteine + H2O ⇌ Adenine + S-Ribosyl-L-homocysteine | cytosol | 3.2.2.9 | ABI39_RS06910 and (ABI39_RS06910 or WP_007841328.1) | -
RHCCE: S-ribosylhomocysteine cleavage enzyme | S-Ribosyl-L-homocysteine → 4,5-dihydroxy-2,3-pentanedione + L-homocysteine | cytosol | 4.4.1.21 | ABI39_RS06905 | -
AHSERL3: O-Acetyl-L-homoserine acetate-lyase | O-Acetyl-L-homoserine + Reduced thioredoxin + thiosulfate(2-) ⇌ Acetate + H+ + L-homocysteine + Sulfite + Oxidized thioredoxin | cytosol | 2.5.1.49 | ABI39_RS03545 or ABI39_RS13825 | -
CYSS3r: cysteine synthase (Thiosulfate) | O-Acetyl-L-serine + Reduced thioredoxin + thiosulfate(2-) ⇌ Acetate + L-cysteine + H+ + Sulfite + Oxidized thioredoxin | cytosol | 2.5.1.47 | ABI39_RS02185 | -
CYSDS: Cysteine Desulfhydrase | L-cysteine + H2O → Hydrogen sulfide + Ammonium + Pyruvate | cytosol | 4.4.1.1 | ABI39_RS19290 or ABI39_RS10525 or WP_007854496.1 or WP_007853232.1 | -
AHSERL2: O-acetylhomoserine (thiol)-lyase | O-Acetyl-L-homoserine + Hydrogen sulfide → Acetate + H+ + L-homocysteine | cytosol | 2.5.1.49 | 997877.3.3278.peg or 997877.3.850.peg | -
CYSTS: Cystathionine Beta-Synthase | L-homocysteine + L-serine → L-cystathionine + H2O | cytosol | 4.2.1.22 | 997877.3.3509_5.peg | -
CYSTL: cystathionine b-lyase | L-cystathionine + H2O → L-homocysteine + Ammonium + Pyruvate | cytosol | 4.4.1.8 | 997877.3.1537_18.peg | -
METS: Methionine Synthase | 5-Methyltetrahydrofolate + L-homocysteine → H+ + L-methionine + 5,6,7,8-Tetrahydrofolate | cytosol | 2.1.1.13 | 997877.3.1104.peg or 997877.3.1371.peg | -
METAT: Methionine Adenosyltransferase | ATP + H2O + L-methionine → S-Adenosyl-L-methionine + phosphate + Diphosphate | cytosol | 2.5.1.6 | ABI39_RS05555 | -
AMTH3A3CPT: S-adenosyl-L-methionine:S-adenosyl-L-methionine 3-amino-3-carboxypropyltransferase | 3 S-Adenosyl-L-methionine ⇌ 3 5-Methylthioadenosine + 4 H+ + Nicotianamine | cytosol | - | ABI39_RS02185 | -
METSOXR1r: L-methionine-S-oxide reductase, reversible | L-Methionine Sulfoxide + Reduced thioredoxin ⇌ H2O + L-methionine + Oxidized thioredoxin | cytosol | 1.8.4.13, 1.8.4.14 | ABI39_RS10225 | -
SLBSL: 3-sulfolactate bisulfite-lyase | 3-Sulfolactate ⇌ H+ + Pyruvate + Sulfite | cytosol | - | ABI39_RS14730 or WP_005840337.1 | -
HMR_6515: 3-Mercaptopyruvate:Cyanide Sulfurtransferase | 3-mercaptopyruvate + Sulfite → Pyruvate + thiosulfate(2-) | cytosol | 2.8.1.2 | WP_007852390.1 or ABI39_RS14240 | -
CYSS: cysteine synthase | O-Acetyl-L-serine + Hydrogen sulfide → Acetate + L-cysteine + H+ | cytosol | 2.5.1.47 | 997877.3.3509_5.peg | -
SHSL2: O-succinylhomoserine lyase (H2S), irreversible | Hydrogen sulfide + O-Succinyl-L-homoserine → H+ + L-homocysteine + Succinate | cytosol | 4.2.99.9 | ABI39_RS13825 or ABI39_RS03545 | -
HSST: homoserine O-succinyltransferase | L-homoserine + Succinyl-CoA → CoA + O-Succinyl-L-homoserine | cytosol | 2.3.1.46 | 997877.3.1571.peg | -
MCPST: 3-Mercaptopyruvate Sulfurtransferase | hydrogen cyanide + 3-mercaptopyruvate → H+ + Pyruvate + thiocyanate | cytosol | 2.8.1.2 | WP_007852390.1 or ABI39_RS14240 | -
SERATi: Serine acetyltransferase (EC 2.3.1.30) | Acetyl-CoA + L-serine → O-Acetyl-L-serine + CoA | cytosol | 2.3.1.30 | 997877.3.2535_1.peg | -
r0060: L-Serine Ammonia-Lyase Ec:4.3.1.17 | L-serine → Ammonium + Pyruvate | cytosol | 4.3.1.17 | ABI39_RS12245 and ABI39_RS12245 | -

Genes: ABI39_RS06910, WP_007841328.1, 997877.3.3278.peg, 997877.3.850.peg, ABI39_RS03545, ABI39_RS13825, ABI39_RS02185, ABI39_RS19290, ABI39_RS10525, WP_007854496.1, WP_007853232.1, 997877.3.3509_5.peg, 997877.3.1537_18.peg, WP_007852390.1, ABI39_RS14240, 997877.3.1571.peg, ABI39_RS05555, 997877.3.1104.peg, 997877.3.1371.peg, ABI39_RS10225, ABI39_RS06905, 997877.3.2535_1.peg, ABI39_RS14730, WP_005840337.1, ABI39_RS12245